# Fatty acid metabolism - Persicobacter psychrovividus
KEGG pathway ppsv01212
Organism: Persicobacter psychrovividus (Prokaryotes > Bacteria > Bacteroidota > Persicobacter)
The steps and any description are KEGG's general ones. This genome's genes are matched to them by orthology.
Class: Pathway map

## Fatty acid biosynthesis, elongation (module M00083, complete in this genome)
1. Acetyl-[acyl-carrier protein] + Malonyl-[acyl-carrier protein] => Acetoacetyl-[acp]. Acetyl-[acyl-carrier protein] + Malonyl-[acyl-carrier protein] <=> Acetoacetyl-[acp] + CO2 + Acyl-carrier protein (R04355, EC 2.3.1.179, 2.3.1.41). Catalysed by 3-oxoacyl-[acyl-carrier-protein] synthase I: PEPS_44120, PEPS_44150, fabB (PEPS_44210); 3-oxoacyl-[acyl-carrier-protein] synthase II: fabF (PEPS_18770).
2. Acetoacetyl-[acp] => (3R)-3-Hydroxybutanoyl-[acyl-carrier protein]. (3R)-3-Hydroxybutanoyl-[acyl-carrier protein] + NADP+ <=> Acetoacetyl-[acp] + NADPH + H+ (R04533, EC 1.1.1.100). Catalysed by 3-oxoacyl-[acyl-carrier protein] reductase: PEPS_23790, PEPS_32180, PEPS_32280, PEPS_44220.
3. (3R)-3-Hydroxybutanoyl-[acyl-carrier protein] => But-2-enoyl-[acyl-carrier protein]. (3R)-3-Hydroxybutanoyl-[acyl-carrier protein] <=> But-2-enoyl-[acyl-carrier protein] + H2O (R04428, EC 4.2.1.59). Catalysed by 3-hydroxyacyl-[acyl-carrier-protein] dehydratase: PEPS_44070; UDP-3-O-[3-hydroxymyristoyl] N-acetylglucosamine deacetylase / 3-hydroxyacyl-[acyl-carrier-protein] dehydratase: fabZ (PEPS_19940).
4. But-2-enoyl-[acyl-carrier protein] => Butyryl-[acp]. Butyryl-[acp] + NAD+ <=> But-2-enoyl-[acyl-carrier protein] + NADH + H+ (R04429, EC 1.3.1.9). Catalysed by enoyl-[acyl-carrier protein] reductase I: PEPS_03800; enoyl-[acyl-carrier protein] reductase II: PEPS_25750. Alternatively: Butyryl-[acp] + NADP+ <=> But-2-enoyl-[acyl-carrier protein] + NADPH + H+ (R04430, EC 1.3.1.10). Catalysed by enoyl-[acyl-carrier protein] reductase I: PEPS_03800.
5. Butyryl-[acp] + Malonyl-[acyl-carrier protein] => 3-Oxohexanoyl-[acp]. Butyryl-[acp] + Malonyl-[acyl-carrier protein] <=> 3-Oxohexanoyl-[acp] + CO2 + Acyl-carrier protein (R04952, EC 2.3.1.179, 2.3.1.41). Catalysed by 3-oxoacyl-[acyl-carrier-protein] synthase I: PEPS_44120, PEPS_44150, fabB; 3-oxoacyl-[acyl-carrier-protein] synthase II: fabF.
6. 3-Oxohexanoyl-[acp] => (3R)-3-Hydroxyhexanoyl-[acyl-carrier protein]. (3R)-3-Hydroxyhexanoyl-[acyl-carrier protein] + NADP+ <=> 3-Oxohexanoyl-[acp] + NADPH + H+ (R04953, EC 1.1.1.100). Catalysed by 3-oxoacyl-[acyl-carrier protein] reductase: PEPS_23790, PEPS_32180, PEPS_32280, PEPS_44220.
7. (3R)-3-Hydroxyhexanoyl-[acyl-carrier protein] => trans-Hex-2-enoyl-[acp]. (3R)-3-Hydroxyhexanoyl-[acyl-carrier protein] <=> trans-Hex-2-enoyl-[acp] + H2O (R04954, EC 4.2.1.59). Catalysed by 3-hydroxyacyl-[acyl-carrier-protein] dehydratase: PEPS_44070; UDP-3-O-[3-hydroxymyristoyl] N-acetylglucosamine deacetylase / 3-hydroxyacyl-[acyl-carrier-protein] dehydratase: fabZ.
8. trans-Hex-2-enoyl-[acp] => Hexanoyl-[acp]. Hexanoyl-[acp] + NAD+ <=> trans-Hex-2-enoyl-[acp] + NADH + H+ (R04955, EC 1.3.1.9). Catalysed by enoyl-[acyl-carrier protein] reductase I: PEPS_03800; enoyl-[acyl-carrier protein] reductase II: PEPS_25750. Alternatively: Hexanoyl-[acp] + NADP+ <=> trans-Hex-2-enoyl-[acp] + NADPH + H+ (R04956, EC 1.3.1.10). Catalysed by enoyl-[acyl-carrier protein] reductase I: PEPS_03800.
9. Hexanoyl-[acp] + Malonyl-[acyl-carrier protein] => 3-Oxooctanoyl-[acp]. Hexanoyl-[acp] + Malonyl-[acyl-carrier protein] <=> 3-Oxooctanoyl-[acp] + CO2 + Acyl-carrier protein (R04957, EC 2.3.1.179, 2.3.1.41). Catalysed by 3-oxoacyl-[acyl-carrier-protein] synthase I: PEPS_44120, PEPS_44150, fabB; 3-oxoacyl-[acyl-carrier-protein] synthase II: fabF.
10. 3-Oxooctanoyl-[acp] => (3R)-3-Hydroxyoctanoyl-[acyl-carrier protein]. (3R)-3-Hydroxyoctanoyl-[acyl-carrier protein] + NADP+ <=> 3-Oxooctanoyl-[acp] + NADPH + H+ (R04536, EC 1.1.1.100). Catalysed by 3-oxoacyl-[acyl-carrier protein] reductase: PEPS_23790, PEPS_32180, PEPS_32280, PEPS_44220.
11. (3R)-3-Hydroxyoctanoyl-[acyl-carrier protein] => trans-Oct-2-enoyl-[acp]. (3R)-3-Hydroxyoctanoyl-[acyl-carrier protein] <=> trans-Oct-2-enoyl-[acp] + H2O (R04537, EC 4.2.1.59). Catalysed by 3-hydroxyacyl-[acyl-carrier-protein] dehydratase: PEPS_44070; UDP-3-O-[3-hydroxymyristoyl] N-acetylglucosamine deacetylase / 3-hydroxyacyl-[acyl-carrier-protein] dehydratase: fabZ.
12. trans-Oct-2-enoyl-[acp] => Octanoyl-[acp]. Octanoyl-[acp] + NAD+ <=> trans-Oct-2-enoyl-[acp] + NADH + H+ (R04958, EC 1.3.1.9). Catalysed by enoyl-[acyl-carrier protein] reductase I: PEPS_03800; enoyl-[acyl-carrier protein] reductase II: PEPS_25750. Alternatively: Octanoyl-[acp] + NADP+ <=> trans-Oct-2-enoyl-[acp] + NADPH + H+ (R04959, EC 1.3.1.10). Catalysed by enoyl-[acyl-carrier protein] reductase I: PEPS_03800.
13. Octanoyl-[acp] + Malonyl-[acyl-carrier protein] => 3-Oxodecanoyl-[acp]. Octanoyl-[acp] + Malonyl-[acyl-carrier protein] <=> 3-Oxodecanoyl-[acp] + CO2 + Acyl-carrier protein (R04960, EC 2.3.1.179, 2.3.1.41). Catalysed by 3-oxoacyl-[acyl-carrier-protein] synthase I: PEPS_44120, PEPS_44150, fabB; 3-oxoacyl-[acyl-carrier-protein] synthase II: fabF.
14. 3-Oxodecanoyl-[acp] => (3R)-3-Hydroxydecanoyl-[acyl-carrier protein]. (3R)-3-Hydroxydecanoyl-[acyl-carrier protein] + NADP+ <=> 3-Oxodecanoyl-[acp] + NADPH (R04534, EC 1.1.1.100). Catalysed by 3-oxoacyl-[acyl-carrier protein] reductase: PEPS_23790, PEPS_32180, PEPS_32280, PEPS_44220.
15. (3R)-3-Hydroxydecanoyl-[acyl-carrier protein] => trans-Dec-2-enoyl-[acp]. (3R)-3-Hydroxydecanoyl-[acyl-carrier protein] <=> trans-Dec-2-enoyl-[acp] + H2O (R04535, EC 4.2.1.59). Catalysed by 3-hydroxyacyl-[acyl-carrier-protein] dehydratase: PEPS_44070; UDP-3-O-[3-hydroxymyristoyl] N-acetylglucosamine deacetylase / 3-hydroxyacyl-[acyl-carrier-protein] dehydratase: fabZ.
16. trans-Dec-2-enoyl-[acp] => Decanoyl-[acp]. Decanoyl-[acp] + NAD+ <=> trans-Dec-2-enoyl-[acp] + NADH + H+ (R04961, EC 1.3.1.9). Catalysed by enoyl-[acyl-carrier protein] reductase I: PEPS_03800; enoyl-[acyl-carrier protein] reductase II: PEPS_25750. Alternatively: Decanoyl-[acp] + NADP+ <=> trans-Dec-2-enoyl-[acp] + NADPH + H+ (R04962, EC 1.3.1.10). Catalysed by enoyl-[acyl-carrier protein] reductase I: PEPS_03800.
17. Decanoyl-[acp] + Malonyl-[acyl-carrier protein] => 3-Oxododecanoyl-[acp]. Decanoyl-[acp] + Malonyl-[acyl-carrier protein] <=> 3-Oxododecanoyl-[acp] + CO2 + Acyl-carrier protein (R04963, EC 2.3.1.179, 2.3.1.41). Catalysed by 3-oxoacyl-[acyl-carrier-protein] synthase I: PEPS_44120, PEPS_44150, fabB; 3-oxoacyl-[acyl-carrier-protein] synthase II: fabF.
18. 3-Oxododecanoyl-[acp] => (3R)-3-Hydroxydodecanoyl-[acyl-carrier protein]. (3R)-3-Hydroxydodecanoyl-[acyl-carrier protein] + NADP+ <=> 3-Oxododecanoyl-[acp] + NADPH + H+ (R04964, EC 1.1.1.100). Catalysed by 3-oxoacyl-[acyl-carrier protein] reductase: PEPS_23790, PEPS_32180, PEPS_32280, PEPS_44220.
19. (3R)-3-Hydroxydodecanoyl-[acyl-carrier protein] => trans-Dodec-2-enoyl-[acp]. (3R)-3-Hydroxydodecanoyl-[acyl-carrier protein] <=> trans-Dodec-2-enoyl-[acp] + H2O (R04965, EC 4.2.1.59). Catalysed by 3-hydroxyacyl-[acyl-carrier-protein] dehydratase: PEPS_44070; UDP-3-O-[3-hydroxymyristoyl] N-acetylglucosamine deacetylase / 3-hydroxyacyl-[acyl-carrier-protein] dehydratase: fabZ.
20. trans-Dodec-2-enoyl-[acp] => Dodecanoyl-[acyl-carrier protein]. Dodecanoyl-[acyl-carrier protein] + NAD+ <=> trans-Dodec-2-enoyl-[acp] + NADH + H+ (R04724, EC 1.3.1.9). Catalysed by enoyl-[acyl-carrier protein] reductase I: PEPS_03800; enoyl-[acyl-carrier protein] reductase II: PEPS_25750. Alternatively: Dodecanoyl-[acyl-carrier protein] + NADP+ <=> trans-Dodec-2-enoyl-[acp] + NADPH + H+ (R04725, EC 1.3.1.10). Catalysed by enoyl-[acyl-carrier protein] reductase I: PEPS_03800.
21. Dodecanoyl-[acyl-carrier protein] + Malonyl-[acyl-carrier protein] => 3-Oxotetradecanoyl-[acp]. Dodecanoyl-[acyl-carrier protein] + Malonyl-[acyl-carrier protein] <=> 3-Oxotetradecanoyl-[acp] + CO2 + Acyl-carrier protein (R04726, EC 2.3.1.179, 2.3.1.41). Catalysed by 3-oxoacyl-[acyl-carrier-protein] synthase I: PEPS_44120, PEPS_44150, fabB; 3-oxoacyl-[acyl-carrier-protein] synthase II: fabF.
22. 3-Oxotetradecanoyl-[acp] => (3R)-3-Hydroxytetradecanoyl-[acyl-carrier protein]. (3R)-3-Hydroxytetradecanoyl-[acyl-carrier protein] + NADP+ <=> 3-Oxotetradecanoyl-[acp] + NADPH + H+ (R04566, EC 1.1.1.100). Catalysed by 3-oxoacyl-[acyl-carrier protein] reductase: PEPS_23790, PEPS_32180, PEPS_32280, PEPS_44220.
23. (3R)-3-Hydroxytetradecanoyl-[acyl-carrier protein] => trans-Tetradec-2-enoyl-[acp]. (3R)-3-Hydroxytetradecanoyl-[acyl-carrier protein] <=> trans-Tetradec-2-enoyl-[acp] + H2O (R04568, EC 4.2.1.59). Catalysed by 3-hydroxyacyl-[acyl-carrier-protein] dehydratase: PEPS_44070; UDP-3-O-[3-hydroxymyristoyl] N-acetylglucosamine deacetylase / 3-hydroxyacyl-[acyl-carrier-protein] dehydratase: fabZ.
24. trans-Tetradec-2-enoyl-[acp] => Tetradecanoyl-[acp]. Tetradecanoyl-[acp] + NAD+ <=> trans-Tetradec-2-enoyl-[acp] + NADH + H+ (R04966, EC 1.3.1.9). Catalysed by enoyl-[acyl-carrier protein] reductase I: PEPS_03800; enoyl-[acyl-carrier protein] reductase II: PEPS_25750. Alternatively: Tetradecanoyl-[acp] + NADP+ <=> trans-Tetradec-2-enoyl-[acp] + NADPH + H+ (R04967, EC 1.3.1.10). Catalysed by enoyl-[acyl-carrier protein] reductase I: PEPS_03800.
25. Tetradecanoyl-[acp] + Malonyl-[acyl-carrier protein] => 3-Oxohexadecanoyl-[acp]. Tetradecanoyl-[acp] + Malonyl-[acyl-carrier protein] <=> 3-Oxohexadecanoyl-[acp] + CO2 + Acyl-carrier protein (R04968, EC 2.3.1.179, 2.3.1.41). Catalysed by 3-oxoacyl-[acyl-carrier-protein] synthase I: PEPS_44120, PEPS_44150, fabB; 3-oxoacyl-[acyl-carrier-protein] synthase II: fabF.
26. 3-Oxohexadecanoyl-[acp] => (3R)-3-Hydroxypalmitoyl-[acyl-carrier protein]. (3R)-3-Hydroxypalmitoyl-[acyl-carrier protein] + NADP+ <=> 3-Oxohexadecanoyl-[acp] + NADPH + H+ (R04543, EC 1.1.1.100). Catalysed by 3-oxoacyl-[acyl-carrier protein] reductase: PEPS_23790, PEPS_32180, PEPS_32280, PEPS_44220.
27. (3R)-3-Hydroxypalmitoyl-[acyl-carrier protein] => trans-Hexadec-2-enoyl-[acp]. (3R)-3-Hydroxypalmitoyl-[acyl-carrier protein] <=> trans-Hexadec-2-enoyl-[acp] + H2O (R04544, EC 4.2.1.59). Catalysed by 3-hydroxyacyl-[acyl-carrier-protein] dehydratase: PEPS_44070; UDP-3-O-[3-hydroxymyristoyl] N-acetylglucosamine deacetylase / 3-hydroxyacyl-[acyl-carrier-protein] dehydratase: fabZ.
28. trans-Hexadec-2-enoyl-[acp] => Hexadecanoyl-[acp]. Hexadecanoyl-[acp] + NAD+ <=> trans-Hexadec-2-enoyl-[acp] + NADH + H+ (R04969, EC 1.3.1.9). Catalysed by enoyl-[acyl-carrier protein] reductase I: PEPS_03800; enoyl-[acyl-carrier protein] reductase II: PEPS_25750. Alternatively: Hexadecanoyl-[acp] + NADP+ <=> trans-Hexadec-2-enoyl-[acp] + NADPH + H+ (R04970, EC 1.3.1.10). Catalysed by enoyl-[acyl-carrier protein] reductase I: PEPS_03800.

## Fatty acid biosynthesis, initiation (module M00082, complete in this genome)
1. Acetyl-CoA => Malonyl-CoA. ATP + Acetyl-CoA + HCO3- <=> ADP + Orthophosphate + Malonyl-CoA (R00742, EC 6.4.1.2). Catalysed by acetyl-CoA carboxylase, biotin carboxylase subunit: accC (PEPS_08670); acetyl-CoA carboxylase carboxyl transferase subunit alpha: accA (PEPS_17210); acetyl-CoA carboxylase carboxyl transferase subunit beta: accD (PEPS_24730); acetyl-CoA carboxylase biotin carboxyl carrier protein: accB (PEPS_08660).
2. Malonyl-CoA => Malonyl-[acyl-carrier protein]. Malonyl-CoA + Acyl-carrier protein <=> CoA + Malonyl-[acyl-carrier protein] (R01626, EC 2.3.1.39). Catalysed by [acyl-carrier-protein] S-malonyltransferase: fabD (PEPS_07860).
3. From the substrate of step 1: Acetyl-CoA => Acetyl-[acyl-carrier protein]. Reaction R01624. No gene is listed for this step.
4. Acetyl-[acyl-carrier protein] + Malonyl-[acyl-carrier protein] => Acetoacetyl-[acp]. Reaction R04355 (PEPS_44120, PEPS_44150, fabB, fabF), as in step 1 of module M00083.
  Alternative to steps 3-4: Acetyl-CoA + Malonyl-[acyl-carrier protein] => Acetoacetyl-[acp]. Acetyl-CoA + Malonyl-[acyl-carrier protein] <=> Acetoacetyl-[acp] + CoA + CO2 (R10707, EC 2.3.1.180). Catalysed by 3-oxoacyl-[acyl-carrier-protein] synthase III: fabH2_1 (PEPS_08640), fabH3 (PEPS_09120), fabH2_2 (PEPS_13230).

## Further reactions
  (S)-3-Hydroxyhexadecanoyl-CoA <=> 3-Oxopalmitoyl-CoA. (S)-3-Hydroxyhexadecanoyl-CoA + NAD+ <=> 3-Oxopalmitoyl-CoA + NADH + H+ (R04737, EC 1.1.1.35). Catalysed by 3-hydroxyacyl-CoA dehydrogenase: PEPS_00550.
  3-Oxopalmitoyl-CoA <=> Tetradecanoyl-CoA + Acetyl-CoA. Tetradecanoyl-CoA + Acetyl-CoA <=> CoA + 3-Oxopalmitoyl-CoA (R03991, EC 2.3.1.16). Catalysed by acetyl-CoA acyltransferase: PEPS_00560.
  (S)-3-Hydroxytetradecanoyl-CoA <=> 3-Oxotetradecanoyl-CoA. (S)-3-Hydroxytetradecanoyl-CoA + NAD+ <=> 3-Oxotetradecanoyl-CoA + NADH (R04739, EC 1.1.1.35). Catalysed by 3-hydroxyacyl-CoA dehydrogenase: PEPS_00550.
  3-Oxotetradecanoyl-CoA <=> Lauroyl-CoA + Acetyl-CoA. Lauroyl-CoA + Acetyl-CoA <=> CoA + 3-Oxotetradecanoyl-CoA (R03858, EC 2.3.1.16). Catalysed by acetyl-CoA acyltransferase: PEPS_00560.
  (S)-3-Hydroxydodecanoyl-CoA <=> 3-Oxododecanoyl-CoA. (S)-3-Hydroxydodecanoyl-CoA + NAD+ <=> 3-Oxododecanoyl-CoA + NADH + H+ (R04741, EC 1.1.1.35). Catalysed by 3-hydroxyacyl-CoA dehydrogenase: PEPS_00550.
  3-Oxododecanoyl-CoA <=> Decanoyl-CoA + Acetyl-CoA. Decanoyl-CoA + Acetyl-CoA <=> CoA + 3-Oxododecanoyl-CoA (R04742, EC 2.3.1.16). Catalysed by acetyl-CoA acyltransferase: PEPS_00560.
  (S)-Hydroxydecanoyl-CoA <=> 3-Oxodecanoyl-CoA. (S)-Hydroxydecanoyl-CoA + NAD+ <=> 3-Oxodecanoyl-CoA + NADH + H+ (R04743, EC 1.1.1.35). Catalysed by 3-hydroxyacyl-CoA dehydrogenase: PEPS_00550.
  3-Oxodecanoyl-CoA <=> Octanoyl-CoA + Acetyl-CoA. Octanoyl-CoA + Acetyl-CoA <=> CoA + 3-Oxodecanoyl-CoA (R03778, EC 2.3.1.16). Catalysed by acetyl-CoA acyltransferase: PEPS_00560.
  (S)-3-Hydroxyoctanoyl-CoA <=> 3-Oxooctanoyl-CoA. (S)-3-Hydroxyoctanoyl-CoA + NAD+ <=> 3-Oxooctanoyl-CoA + NADH + H+ (R04745, EC 1.1.1.35). Catalysed by 3-hydroxyacyl-CoA dehydrogenase: PEPS_00550.
  3-Oxooctanoyl-CoA <=> Hexanoyl-CoA + Acetyl-CoA. Hexanoyl-CoA + Acetyl-CoA <=> CoA + 3-Oxooctanoyl-CoA (R04747, EC 2.3.1.16). Catalysed by acetyl-CoA acyltransferase: PEPS_00560.
  (S)-Hydroxyhexanoyl-CoA <=> 3-Oxohexanoyl-CoA. (S)-Hydroxyhexanoyl-CoA + NAD+ <=> 3-Oxohexanoyl-CoA + NADH + H+ (R04748, EC 1.1.1.35). Catalysed by 3-hydroxyacyl-CoA dehydrogenase: PEPS_00550.
  3-Oxohexanoyl-CoA <=> Butanoyl-CoA + Acetyl-CoA. Acetyl-CoA + Butanoyl-CoA <=> CoA + 3-Oxohexanoyl-CoA (R01177, EC 2.3.1.16, 2.3.1.9). Catalysed by acetyl-CoA C-acetyltransferase: PEPS_08090; acetyl-CoA acyltransferase: PEPS_00560.
  (S)-3-Hydroxybutanoyl-CoA <=> Acetoacetyl-CoA. (S)-3-Hydroxybutanoyl-CoA + NAD+ <=> Acetoacetyl-CoA + NADH + H+ (R01975, EC 1.1.1.35). Catalysed by 3-hydroxyacyl-CoA dehydrogenase: PEPS_00550.
  Acetoacetyl-CoA <=> Acetyl-CoA. 2 Acetyl-CoA <=> CoA + Acetoacetyl-CoA (R00238, EC 2.3.1.16, 2.3.1.9). Catalysed by acetyl-CoA C-acetyltransferase: PEPS_08090; acetyl-CoA acyltransferase: PEPS_00560.
  Hexadecanoic acid => Palmitoyl-CoA. ATP + Hexadecanoic acid + CoA <=> AMP + Palmitoyl-CoA + Diphosphate (R01280, EC 6.2.1.3). Catalysed by long-chain-fatty-acid---CoA ligase: PEPS_02200, fadD_1 (PEPS_07040), PEPS_07960, fadD_2 (PEPS_12730), PEPS_13090, fadD_3 (PEPS_13430), PEPS_21270, PEPS_32580.
  Hexadecanoyl-[acp] => 3-Oxostearoyl-[acp]. Hexadecanoyl-[acp] + Malonyl-[acyl-carrier protein] <=> 3-Oxostearoyl-[acp] + Acyl-carrier protein + CO2 (R07762, EC 2.3.1.179, 2.3.1.41). Catalysed by 3-oxoacyl-[acyl-carrier-protein] synthase I: PEPS_44120, PEPS_44150, fabB; 3-oxoacyl-[acyl-carrier-protein] synthase II: fabF.
  3-Oxostearoyl-[acp] => (3R)-3-Hydroxyoctadecanoyl-[acyl-carrier protein]. 3-Oxostearoyl-[acp] + NADPH + H+ <=> (3R)-3-Hydroxyoctadecanoyl-[acyl-carrier protein] + NADP+ (R07763, EC 1.1.1.100). Catalysed by 3-oxoacyl-[acyl-carrier protein] reductase: PEPS_23790, PEPS_32180, PEPS_32280, PEPS_44220.
  (3R)-3-Hydroxyoctadecanoyl-[acyl-carrier protein] => (2E)-Octadecenoyl-[acp]. (3R)-3-Hydroxyoctadecanoyl-[acyl-carrier protein] <=> (2E)-Octadecenoyl-[acp] + H2O (R07764, EC 2.3.1.-, 4.2.1.-). Catalysed by 3-hydroxyacyl-[acyl-carrier-protein] dehydratase: PEPS_44070.
  (2E)-Octadecenoyl-[acp] => Octadecanoyl-[acyl-carrier protein]. (2E)-Octadecenoyl-[acp] + NADH + H+ <=> Octadecanoyl-[acyl-carrier protein] + NAD+ (R07765, EC 1.3.1.9). Catalysed by enoyl-[acyl-carrier protein] reductase I: PEPS_03800; enoyl-[acyl-carrier protein] reductase II: PEPS_25750.
  Links Stearoyl-CoA and Oleoyl-CoA. Stearoyl-CoA + 2 Ferrocytochrome b5 + Oxygen + 2 H+ <=> Oleoyl-CoA + 2 Ferricytochrome b5 + 2 H2O (R02222, EC 1.14.19.1). Catalysed by stearoyl-CoA desaturase (Delta-9 desaturase): PEPS_01440.

## Modules complete in this genome
  beta-Oxidation, acyl-CoA synthesis (M00086)
  Fatty acid biosynthesis, initiation (M00082)
  Fatty acid biosynthesis, elongation (M00083)
